Galactose metabolism in Pseudomonas putida KT2440
Subsystem of Pseudomonas_SEED_model (SystemsBioinformatics/pub-data), a genome-scale metabolic model of Pseudomonas putida KT2440. It holds 3 reactions and 6 genes.
The model file names no subsystems; reactions are grouped by the subsystem or pathway that their identifiers have in BiGG, VMH, KEGG or MetaCyc, so a group may be only a fragment of its pathway.

1. ATP D tagatose 6 phosphate 1 phosphotransferase, EC 2.7.1.11, 2.7.1.144, 2.7.1.56
   ATP + D-Tagatose 6-phosphate <=> H+ + ADP + D-Tagatose 1,6-biphosphate  (cytosol_0)
   Genes: unknown gene and PP_0794
   Note: PROTEIN_ASSOCIATION:(Unknown and PP_0794)

2. UDP glucose 4 epimerase, EC 5.1.3.2
   UDP-glucose <=> UDP-galactose  (cytosol_0)
   Genes: PP_3206 or PP_0501 or PP_3129 or PP_1803
   Note: PROTEIN_ASSOCIATION:(PP_3206 or PP_0501 or PP_3129 or PP_1803)

3. 2 dehydro 3 deoxy D galactonate 6 phosphate D glyceraldehyde 3 phosphate lyase pyruvate forming, EC 4.1.2.21, 4.1.2.55
   2-Dehydro-3-deoxy-D-galactonate 6-phosphate <=> Pyruvate + Glyceraldehyde3-phosphate  (cytosol_0)
   Genes: PP_0392
   Note: PROTEIN_ASSOCIATION:PP_0392

Genes: PP_0794, PP_3206, PP_0501, PP_3129, PP_1803, PP_0392